Oxidative Phosphorylation (SMP0438524)

Organism: Campylobacter hominis ATCC BAA-381
Category: Metabolite Pathway / Metabolic
Propagated by homology from SMP0000936

Description
The process of oxidative phosphorylation involves multiple interactions of ubiquinone with succinic acid, resulting in a fumaric acid and ubiquinol. Ubiquinone interacts with succinic acid through a succinate:quinone oxidoreductase resulting in a fumaric acid an ubiquinol. This enzyme has various cofactors, ferroheme b, 2FE-2S, FAD, and 3Fe-4S iron-sulfur cluster. Then 2 ubiquinol interact with oxygen and 4 hydrogen ion through a cytochrome bd-I terminal oxidase resulting in a 4 hydrogen ion transferred into the periplasmic space, 2 water returned into the cytoplasm and 2 ubiquinone, which stay in the inner membrane. The ubiquinone interacts with succinic acid through a succinate:quinone oxidoreductase resulting in a fumaric acid an ubiquinol. Then 2 ubiquinol interacts with oxygen and 4 hydrogen ion through a cytochrome bd-II terminal oxidase resulting in a 4 hydrogen ion transferred into the periplasmic space, 2 water returned into the cytoplasm and 2 ubiquinone, which stay in the inner membrane. The ubiquinone interacts with succinic acid through a succinate:quinone oxidoreductase resulting in a fumaric acid an ubiquinol. The 2 ubiquinol interact with oxygen and 8 hydrogen ion through a cytochrome bo terminal oxidase resulting in a 8 hydrogen ion transferred into the periplasmic space, 2 water returned into the cytoplasm and 2 ubiquinone, which stays in the inner membrane. The ubiquinone then interacts with 5 hydrogen ion through a NADH dependent ubiquinone oxidoreductase I resulting in NAD, hydrogen ion released into the periplasmic space and an ubiquinol. The ubiquinol is then processed reacting with oxygen, and 4 hydrogen through a ion cytochrome bd-I terminal oxidase resulting in 4 hydrogen ions released into the periplasmic space, 2 water molecules into the cytoplasm and 2 ubiquinones. The ubiquinone then interacts with 5 hydrogen ion through a NADH dependent ubiquinone oxidoreductase I resulting in NAD, hydrogen ion released into the periplasmic space and an ubiquinol. The 2 ubiquinol interact with oxygen and 8 hydrogen ion through a cytochrome bo terminal oxidase resulting in a 8 hydrogen ion transferred into the periplasmic space, 2 water returned into the cytoplasm and 2 ubiquinone, which stays in the inner membrane.